Cardiolipin Biosynthesis CL(20:5(5Z,8Z,11Z,14Z,17Z)/18:1(9Z)/18:1(9Z)/14:0) (SMP0700209)

Organism: Rattus norvegicus
Category: Metabolite Pathway / Metabolic
Propagated by homology from SMP0241102

Summary
Cardiolipin (CL) is an important component of the inner mitochondrial membrane where it constitutes about 20% of the total lipid composition. It is essential for the optimal function of numerous enzymes that are involved in mitochondrial energy metabolism (Wikipedia). Cardiolipin biosynthesis occurs mainly in the mitochondria, but there also exists an alternative synthesis route for CDP-diacylglycerol that takes place in the endoplasmic reticulum. This second route may supplement this pathway. All membrane-localized enzymes are coloured dark green in the image. First, dihydroxyacetone phosphate (or glycerone phosphate) from glycolysis is used by the cytosolic enzyme glycerol-3-phosphate dehydrogenase [NAD(+)] to synthesize sn-glycerol 3-phosphate. Second, the mitochondrial outer membrane enzyme glycerol-3-phosphate acyltransferase esterifies an acyl-group to the sn-1 position of sn-glycerol 3-phosphate to form 1-acyl-sn-glycerol 3-phosphate (lysophosphatidic acid or LPA). Third, the enzyme 1-acyl-sn-glycerol-3-phosphate acyltransferase converts LPA into phosphatidic acid (PA or 1,2-diacyl-sn-glycerol 3-phosphate) by esterifying an acyl-group to the sn-2 position of the glycerol backbone. PA is then transferred to the inner mitochondrial membrane to continue cardiolipin synthesis. Fourth, magnesium-dependent phosphatidate cytidylyltransferase catalyzes the conversion of PA into CDP-diacylglycerol. Fifth, CDP-diacylglycerol--glycerol-3-phosphate 3-phosphatidyltransferase synthesizes phosphatidylglycerophosphate (PGP). Sixth, phosphatidylglycerophosphatase and protein-tyrosine phosphatase dephosphorylates PGP to form phosphatidylglycerol (PG). Last, cardiolipin synthase catalyzes the synthesis of cardiolipin by transferring a phosphatidyl group from a second CDP-diacylglycerol to PG. It requires a divalent metal cation cofactor.

References
PMID 15057822, PMID 22673903, PMID 15489334, PMID 15632090